methylaspartate cycle in an organism or community that the file does not name
Subsystem of HS (PaulineGHG/aucomana), a genome-scale metabolic model of an organism or community that the file does not name. It holds 11 reactions and 28 genes.

reaction | equation | compartment | EC | gene rule | PMID
FUMHYDR-RXN: fumarate hydratase | (S)-malate ⇌ H2O + fumarate | cytosol | - | (EcHS_A4363) or (EcHS_A1686) or (EcHS_A1687) | -
RXN-14971: fumarate reductase, iron-sulfur protein | an electron-transfer quinone + succinate ⇌ an electron-transfer quinol + fumarate | cytosol | - | (EcHS_A4397) or (EcHS_A4398) or (EcHS_A0772) or (EcHS_A0771) or (EcHS_A0116) or (EcHS_A0769) or (EcHS_A4395) or (EcHS_A0770) or (EcHS_A4396) | -
MALATE-DEH-RXN: malate dehydrogenase (oxaloacetate-decarboxylating) | (S)-malate + NAD+ ⇌ oxaloacetate + NADH + H+ | cytosol | - | (EcHS_A3425) or (EcHS_A1564) or (EcHS_A2349) or (EcHS_A0856) or (EcHS_A3779) | -
CITSYN-RXN: citrate (Si)-synthase | acetyl-CoA + H2O + oxaloacetate → citrate + CoA + H+ | cytosol | - | (EcHS_A0398) or (EcHS_A0768) | -
ACONITATEDEHYDR-RXN: aconitate hydratase 1 | citrate ⇌ cis-aconitate + H2O | cytosol | - | (EcHS_A0825) or (EcHS_A0122) or (EcHS_A1387) | -
ACONITATEHYDR-RXN: cis-aconitate hydratase | cis-aconitate + H2O ⇌ D-threo-isocitrate | cytosol | - | (EcHS_A0825) or (EcHS_A0122) or (EcHS_A1387) | -
ISOCITDEH-RXN: isocitrate dehydrogenase, NADP-dependent | NADP+ + D-threo-isocitrate ⇌ CO2 + 2-oxoglutarate + NADPH | cytosol | - | EcHS_A1256 | -
GLUTAMATE-DEHYDROGENASE-RXN: L-Glutamate:NAD+ oxidoreductase (deaminating) | L-glutamate + NAD+ + H2O ⇌ 2-oxoglutarate + ammonium + NADH + H+ | cytosol | - | predicted_UTI89_C0015_vs_CP000802.1;predicted_c0018_vs_CP000802.1 | -
METHYLASPARTATE-MUTASE-RXN: L-threo-3-Methylaspartate carboxy-aminomethylmutase | (2S, 3S)-3-methylaspartate ⇌ L-glutamate | cytosol | - | EcHS_A4255 | -
METHYLMALONYL-COA-MUT-RXN: methylmalonyl-CoA mutase | (R)-methylmalonyl-CoA ⇌ succinyl-CoA | cytosol | - | EcHS_A3075 | -
SUCCCOASYN-RXN: succinate-CoA ligase | succinate + CoA + ATP ⇌ succinyl-CoA + ADP + phosphate | cytosol | - | (EcHS_A0776) or (EcHS_A0775) | -